Pathway: Metabolic pathways - Bordetella sp. J329 (part 3 of 7)
KEGG pathway boj01100
Organism: Bordetella sp. J329 (Prokaryotes > Bacteria > Betaproteobacteria > Bordetella)
Genes are placed on KEGG's reference pathway by orthology. The organism may not use every step.

## Galactonate degradation, De Ley-Doudoroff pathway, galactonate => glycerate-3P (module M00552, complete in this genome)
3) 2-Dehydro-3-deoxy-6-phospho-D-galactonate <=> D-Glyceraldehyde 3-phosphate. 2-Dehydro-3-deoxy-6-phospho-D-galactonate <=> Pyruvate + D-Glyceraldehyde 3-phosphate (R01064, EC 4.1.2.21). Catalysed by 2-dehydro-3-deoxyphosphogalactonate aldolase: CBF45_01410.
4) D-Glyceraldehyde 3-phosphate <=> 3-Phospho-D-glyceroyl phosphate. D-Glyceraldehyde 3-phosphate + Orthophosphate + NAD+ <=> 3-Phospho-D-glyceroyl phosphate + NADH + H+ (R01061, EC 1.2.1.12). Catalysed by glyceraldehyde 3-phosphate dehydrogenase (phosphorylating): CBF45_02290.
5) 3-Phospho-D-glyceroyl phosphate <=> 3-Phospho-D-glycerate. ATP + 3-Phospho-D-glycerate <=> ADP + 3-Phospho-D-glyceroyl phosphate (R01512, EC 2.7.2.3). Catalysed by phosphoglycerate kinase: CBF45_02295.

## Adenine ribonucleotide biosynthesis, IMP => ADP,ATP (module M00049, complete in this genome)
1) IMP <=> N6-(1,2-Dicarboxyethyl)-AMP. GTP + IMP + L-Aspartate <=> GDP + Orthophosphate + N6-(1,2-Dicarboxyethyl)-AMP (R01135, EC 6.3.4.4). Catalysed by adenylosuccinate synthase: CBF45_10165.
2) N6-(1,2-Dicarboxyethyl)-AMP <=> AMP. N6-(1,2-Dicarboxyethyl)-AMP <=> Fumarate + AMP (R01083, EC 4.3.2.2). Catalysed by adenylosuccinate lyase: CBF45_04695.
3) AMP <=> ADP. ATP + AMP <=> 2 ADP (R00127, EC 2.7.4.3). Catalysed by adenylate kinase: CBF45_07165.
4) ADP <=> ATP. ATP + NDP <=> ADP + Nucleoside triphosphate (R00331, EC 2.7.4.6). Catalysed by nucleoside-diphosphate kinase: CBF45_06370.

## CMP-KDO biosynthesis, ribulose-5P => CMP-KDO (module M00063, complete in this genome)
1) D-Ribulose 5-phosphate <=> D-Arabinose 5-phosphate. D-Arabinose 5-phosphate <=> D-Ribulose 5-phosphate (R01530, EC 5.3.1.13). Catalysed by arabinose-5-phosphate isomerase: CBF45_01280.
2) D-Arabinose 5-phosphate <=> 3-Deoxy-D-manno-octulosonate 8-phosphate. 3-Deoxy-D-manno-octulosonate 8-phosphate + Orthophosphate <=> Phosphoenolpyruvate + D-Arabinose 5-phosphate + H2O (R03254, EC 2.5.1.55). Catalysed by 2-dehydro-3-deoxyphosphooctonate aldolase (KDO 8-P synthase): CBF45_13045.
3) 3-Deoxy-D-manno-octulosonate 8-phosphate <=> 3-Deoxy-D-manno-octulosonate. 3-Deoxy-D-manno-octulosonate 8-phosphate + H2O <=> 3-Deoxy-D-manno-octulosonate + Orthophosphate (R03350, EC 3.1.3.45). Catalysed by 3-deoxy-D-manno-octulosonate 8-phosphate phosphatase (KDO 8-P phosphatase): CBF45_01275.
4) 3-Deoxy-D-manno-octulosonate <=> CMP-3-deoxy-D-manno-octulosonate. CTP + 3-Deoxy-D-manno-octulosonate <=> Diphosphate + CMP-3-deoxy-D-manno-octulosonate (R03351, EC 2.7.7.38). Catalysed by 3-deoxy-manno-octulosonate cytidylyltransferase (CMP-KDO synthetase): CBF45_13040.

## Pentose phosphate pathway, non-oxidative phase, fructose-6P => ribose-5P (module M00007, complete in this genome)
1) D-Fructose 6-phosphate + D-Glyceraldehyde 3-phosphate <=> D-Erythrose 4-phosphate + D-Xylulose 5-phosphate (R01067, EC 2.2.1.1). Catalysed by transketolase: CBF45_02285.
2) D-Erythrose 4-phosphate + D-Fructose 6-phosphate <=> Sedoheptulose 7-phosphate + D-Glyceraldehyde 3-phosphate. Sedoheptulose 7-phosphate + D-Glyceraldehyde 3-phosphate <=> D-Erythrose 4-phosphate + D-Fructose 6-phosphate (R08575, EC 2.2.1.2). Catalysed by transaldolase: CBF45_11470.
3) Sedoheptulose 7-phosphate + D-Glyceraldehyde 3-phosphate <=> D-Ribose 5-phosphate + D-Xylulose 5-phosphate (R01641, EC 2.2.1.1). Catalysed by transketolase: CBF45_02285.
4) D-Xylulose 5-phosphate <=> D-Ribulose 5-phosphate. D-Ribulose 5-phosphate <=> D-Xylulose 5-phosphate (R01529, EC 5.1.3.1). Catalysed by ribulose-phosphate 3-epimerase: CBF45_15490.
5) D-Ribulose 5-phosphate <=> D-Ribose 5-phosphate. Reaction R01056. No gene is listed for this step.

## Leucine biosynthesis, 2-oxoisovalerate => 2-oxoisocaproate (module M00432, complete in this genome)
1) 3-Methyl-2-oxobutanoic acid + Acetyl-CoA <=> alpha-Isopropylmalate. alpha-Isopropylmalate + CoA <=> Acetyl-CoA + 3-Methyl-2-oxobutanoic acid + H2O (R01213, EC 2.3.3.13). Catalysed by 2-isopropylmalate synthase: CBF45_00325, CBF45_00445.
2) alpha-Isopropylmalate => (2R,3S)-3-Isopropylmalate. alpha-Isopropylmalate <=> 2-Isopropylmaleate + H2O (R03968, EC 4.2.1.33). Catalysed by 3-isopropylmalate/(R)-2-methylmalate dehydratase large subunit: CBF45_05260; 3-isopropylmalate/(R)-2-methylmalate dehydratase small subunit: CBF45_05265. Then: (2R,3S)-3-Isopropylmalate <=> 2-Isopropylmaleate + H2O (R04001, EC 4.2.1.33). Catalysed by 3-isopropylmalate/(R)-2-methylmalate dehydratase large subunit: CBF45_05260; 3-isopropylmalate/(R)-2-methylmalate dehydratase small subunit: CBF45_05265.
3) (2R,3S)-3-Isopropylmalate <=> 4-Methyl-2-oxopentanoate. (2R,3S)-3-Isopropylmalate + NAD+ <=> (2S)-2-Isopropyl-3-oxosuccinate + NADH + H+ (R04426, EC 1.1.1.85). Catalysed by 3-isopropylmalate dehydrogenase: CBF45_05270. Then: 4-Methyl-2-oxopentanoate + CO2 <=> (2S)-2-Isopropyl-3-oxosuccinate (R01652). Non-enzymatic.

## Fatty acid biosynthesis, initiation (module M00082, complete in this genome)
1) Acetyl-CoA <=> Malonyl-CoA. ATP + Acetyl-CoA + HCO3- <=> ADP + Orthophosphate + Malonyl-CoA (R00742, EC 6.4.1.2). Catalysed by acetyl-CoA carboxylase, biotin carboxylase subunit: CBF45_00735; acetyl-CoA carboxylase carboxyl transferase subunit alpha: CBF45_11790; acetyl-CoA carboxylase carboxyl transferase subunit beta: CBF45_13875; acetyl-CoA carboxylase biotin carboxyl carrier protein: CBF45_00730; acetyl-CoA/propionyl-CoA/long-chain acyl-CoA carboxylase, biotin carboxylase, biotin carboxyl carrier protein: CBF45_04790.
2) Malonyl-CoA <=> Malonyl-[acyl-carrier protein]. Malonyl-CoA + Acyl-carrier protein <=> CoA + Malonyl-[acyl-carrier protein] (R01626, EC 2.3.1.39). Catalysed by [acyl-carrier-protein] S-malonyltransferase: CBF45_13770.
3) From the substrate of step 1: Acetyl-CoA <=> Acetyl-[acyl-carrier protein]. Reaction R01624. No gene is listed for this step.
4) Acetyl-[acyl-carrier protein] + Malonyl-[acyl-carrier protein] <=> Acetoacetyl-[acp]. Reaction R04355 (CBF45_13755), as in step 1 of module M00083.
* Alternative to steps 3-4: Acetyl-CoA + Malonyl-[acyl-carrier protein] <=> Acetoacetyl-[acp]. Acetyl-CoA + Malonyl-[acyl-carrier protein] <=> Acetoacetyl-[acp] + CoA + CO2 (R10707, EC 2.3.1.180). Catalysed by 3-oxoacyl-[acyl-carrier-protein] synthase III: CBF45_04755, CBF45_13775.

## dTDP-L-Rha biosynthesis, Glc-1P => dTDP-L-Rha (module M00793, complete in this genome)
1) D-Glucose 1-phosphate <=> dTDP-glucose. dTTP + D-Glucose 1-phosphate <=> Diphosphate + dTDP-glucose (R02328, EC 2.7.7.24). Catalysed by glucose-1-phosphate thymidylyltransferase: CBF45_06205.
2) dTDP-glucose <=> dTDP-4-oxo-6-deoxy-D-glucose. dTDP-glucose <=> dTDP-4-oxo-6-deoxy-D-glucose + H2O (R06513, EC 4.2.1.46). Catalysed by dTDP-glucose 4,6-dehydratase: CBF45_06215.
3) dTDP-4-oxo-6-deoxy-D-glucose <=> dTDP-4-dehydro-beta-L-rhamnose (R06514, EC 5.1.3.13). Catalysed by dTDP-4-dehydrorhamnose 3,5-epimerase: CBF45_06200.
4) dTDP-4-dehydro-beta-L-rhamnose <=> dTDP-L-rhamnose. dTDP-L-rhamnose + NADP+ <=> dTDP-4-dehydro-beta-L-rhamnose + NADPH + H+ (R02777, EC 1.1.1.133). Catalysed by dTDP-4-dehydrorhamnose reductase: CBF45_06210.

## Lipoic acid biosynthesis, plants and bacteria, octanoyl-ACP => dihydrolipoyl-E2/H (module M00881, complete in this genome)
1) Octanoyl-[acp] <=> [Lipoyl-carrier protein E2]-N6-octanoyl-L-lysine. Octanoyl-[acp] + Lipoyl-carrier protein E2 <=> [Lipoyl-carrier protein E2]-N6-octanoyl-L-lysine + Acyl-carrier protein (R12427, EC 2.3.1.181). Catalysed by lipoyl(octanoyl) transferase: CBF45_15900.
2) [Lipoyl-carrier protein E2]-N6-octanoyl-L-lysine <=> Enzyme N6-(dihydrolipoyl)lysine. [Lipoyl-carrier protein E2]-N6-octanoyl-L-lysine + [Fe-S] cluster scaffold protein carrying a [4Fe-4S]2+ cluster + 2 S-Adenosyl-L-methionine + 2 Reduced [2Fe-2S] ferredoxin + 8 H+ <=> Enzyme N6-(dihydrolipoyl)lysine + [Fe-S] cluster scaffold protein + 2 Hydrogen sulfide + 4 Fe2+ + 2 L-Methionine + 2 5'-Deoxyadenosine + 2 Oxidized [2Fe-2S] ferredoxin (R12423, EC 2.8.1.8). Catalysed by lipoyl synthase: CBF45_15895.
3) From the substrate of step 1: Octanoyl-[acp] <=> [Glycine cleavage system H]-N6-octanoyl-L-lysine. Octanoyl-[acp] + Glycine cleavage system H <=> [Glycine cleavage system H]-N6-octanoyl-L-lysine + Acyl-carrier protein (R12428, EC 2.3.1.181). Catalysed by lipoyl(octanoyl) transferase: CBF45_15900.
4) [Glycine cleavage system H]-N6-octanoyl-L-lysine <=> Dihydrolipoylprotein. [Glycine cleavage system H]-N6-octanoyl-L-lysine + [Fe-S] cluster scaffold protein carrying a [4Fe-4S]2+ cluster + 2 S-Adenosyl-L-methionine + 2 Reduced [2Fe-2S] ferredoxin + 8 H+ <=> Dihydrolipoylprotein + [Fe-S] cluster scaffold protein + 2 Hydrogen sulfide + 4 Fe2+ + 2 L-Methionine + 2 5'-Deoxyadenosine + 2 Oxidized [2Fe-2S] ferredoxin (R12424, EC 2.8.1.8). Catalysed by lipoyl synthase: CBF45_15895.

## UDP-GalNAcA biosynthesis, UDP-GlcNAc => UDP-GalNAcA (module M01036, complete in this genome)
1) UDP-N-acetyl-alpha-D-glucosamine <=> UDP-N-acetyl-2-amino-2-deoxy-D-glucuronate. UDP-N-acetyl-alpha-D-glucosamine + 2 NAD+ + H2O <=> UDP-N-acetyl-2-amino-2-deoxy-D-glucuronate + 2 NADH + 2 H+ (R00421, EC 1.1.1.136). Catalysed by UDP-N-acetyl-D-glucosamine/UDP-N-acetyl-D-galactosamine dehydrogenase: CBF45_09315, CBF45_14530.
2) UDP-N-acetyl-2-amino-2-deoxy-D-glucuronate <=> UDP-N-acetyl-D-galactosaminuronic acid (R08706, EC 5.1.3.45). Catalysed by UDP-N-acetylglucosamine/UDP-N-acetyl-alpha-D-glucosaminouronate 4-epimerase: CBF45_09310, CBF45_14525.
3) From the substrate of step 1: UDP-N-acetyl-alpha-D-glucosamine <=> UDP-N-acetyl-D-galactosamine (R00418, EC 5.1.3.7). Catalysed by UDP-N-acetylglucosamine/UDP-N-acetyl-alpha-D-glucosaminouronate 4-epimerase: CBF45_09310, CBF45_14525.
4) UDP-N-acetyl-D-galactosamine <=> UDP-N-acetyl-D-galactosaminuronic acid. UDP-N-acetyl-D-galactosamine + 2 NAD+ + H2O <=> UDP-N-acetyl-D-galactosaminuronic acid + 2 NADH + 2 H+ (R06894, EC 1.1.1.-). Catalysed by UDP-N-acetyl-D-glucosamine/UDP-N-acetyl-D-galactosamine dehydrogenase: CBF45_09315, CBF45_14530.

## UDP-MurNAc biosynthesis, anhMurNAc => UDP-MurNAc (module M00996, complete in this genome)
1) 1,6-Anhydro-N-acetyl-beta-muramate <=> N-Acetylmuramic acid 6-phosphate. ATP + 1,6-Anhydro-N-acetyl-beta-muramate + H2O <=> ADP + N-Acetylmuramic acid 6-phosphate (R12755, EC 2.7.1.170). Catalysed by anhydro-N-acetylmuramic acid kinase: CBF45_00820.
2) N-Acetylmuramic acid 6-phosphate <=> N-Acetylmuramate. N-Acetylmuramic acid 6-phosphate + H2O <=> N-Acetylmuramate + Orthophosphate (R11785, EC 3.1.3.105). Catalysed by N-acetyl-D-muramate 6-phosphate phosphatase: CBF45_12110.
3) N-Acetylmuramate <=> N-Acetylmuramic acid alpha-1-phosphate. N-Acetylmuramate + ATP <=> N-Acetylmuramic acid alpha-1-phosphate + ADP (R11024, EC 2.7.1.221). Catalysed by N-acetylmuramate 1-kinase: CBF45_05915.
4) N-Acetylmuramic acid alpha-1-phosphate <=> UDP-N-acetylmuramate. N-Acetylmuramic acid alpha-1-phosphate + UTP <=> UDP-N-acetylmuramate + Diphosphate (R11025, EC 2.7.7.99). Catalysed by N-acetyl-alpha-D-muramate 1-phosphate uridylyltransferase: CBF45_05910.

## Serine biosynthesis, glycerate-3P => serine (module M00020, complete in this genome)
1) 3-Phospho-D-glycerate <=> 3-Phosphonooxypyruvate. 3-Phospho-D-glycerate + NAD+ <=> 3-Phosphonooxypyruvate + NADH + H+ (R01513, EC 1.1.1.95). Catalysed by D-3-phosphoglycerate dehydrogenase / 2-oxoglutarate reductase: CBF45_15335.
2) 3-Phosphonooxypyruvate <=> O-Phospho-L-serine. O-Phospho-L-serine + 2-Oxoglutarate <=> 3-Phosphonooxypyruvate + L-Glutamate (R04173, EC 2.6.1.52). Catalysed by phosphoserine aminotransferase: CBF45_12090, CBF45_14795.
3) O-Phospho-L-serine <=> L-Serine. O-Phospho-L-serine + H2O <=> L-Serine + Orthophosphate (R00582, EC 3.1.3.3). Catalysed by phosphoserine phosphatase: CBF45_14060.

## Phenylalanine biosynthesis, chorismate => phenylpyruvate => phenylalanine (module M00024, complete in this genome)
1) Chorismate <=> Prephenate (R01715, EC 5.4.99.5). Catalysed by chorismate mutase / prephenate dehydratase: CBF45_12085.
2) Prephenate <=> Phenylpyruvate. Prephenate <=> Phenylpyruvate + H2O + CO2 (R01373, EC 4.2.1.51, 4.2.1.91). Catalysed by cyclohexadienyl dehydratase: CBF45_17305; chorismate mutase / prephenate dehydratase: CBF45_12085.
3) Phenylpyruvate <=> L-Phenylalanine. L-Phenylalanine + 2-Oxoglutarate <=> Phenylpyruvate + L-Glutamate (R00694, EC 2.6.1.57, 2.6.1.9). Catalysed by histidinol-phosphate aminotransferase: CBF45_04140, CBF45_06410, CBF45_14800; aromatic-amino-acid transaminase: CBF45_08135, CBF45_09855.

## Tyrosine biosynthesis, chorismate => HPP => tyrosine (module M00025, complete in this genome)
1) Chorismate <=> Prephenate. Reaction R01715 (CBF45_12085), as in step 1 of module M00024.
2) Prephenate <=> 3-(4-Hydroxyphenyl)pyruvate. Prephenate + NAD+ <=> 3-(4-Hydroxyphenyl)pyruvate + CO2 + NADH + H+ (R01728, EC 1.3.1.12). Catalysed by prephenate dehydrogenase: CBF45_12080.
3) 3-(4-Hydroxyphenyl)pyruvate <=> L-Tyrosine. L-Tyrosine + 2-Oxoglutarate <=> 3-(4-Hydroxyphenyl)pyruvate + L-Glutamate (R00734, EC 2.6.1.57, 2.6.1.9). Catalysed by histidinol-phosphate aminotransferase: CBF45_04140, CBF45_06410, CBF45_14800; aromatic-amino-acid transaminase: CBF45_08135, CBF45_09855.

## Proline biosynthesis, glutamate => proline (module M00015, complete in this genome)
1) L-Glutamate <=> L-Glutamyl 5-phosphate. ATP + L-Glutamate <=> ADP + L-Glutamyl 5-phosphate (R00239, EC 2.7.2.11). Catalysed by glutamate 5-kinase: CBF45_14935.
2) L-Glutamyl 5-phosphate <=> L-Glutamate 5-semialdehyde. L-Glutamate 5-semialdehyde + Orthophosphate + NADP+ <=> L-Glutamyl 5-phosphate + NADPH + H+ (R03313, EC 1.2.1.41). Catalysed by glutamate-5-semialdehyde dehydrogenase: CBF45_13355.
3) L-Glutamate 5-semialdehyde <=> (S)-1-Pyrroline-5-carboxylate. L-Glutamate 5-semialdehyde <=> (S)-1-Pyrroline-5-carboxylate + H2O (R03314). Non-enzymatic.
4) (S)-1-Pyrroline-5-carboxylate <=> L-Proline. L-Proline + NADP+ <=> (S)-1-Pyrroline-5-carboxylate + NADPH + H+ (R01251, EC 1.5.1.2). Catalysed by pyrroline-5-carboxylate reductase: CBF45_08330.

## Phosphatidylethanolamine (PE) biosynthesis, PA => PS => PE (module M00093, complete in this genome)
1) Phosphatidate <=> CDP-diacylglycerol. CTP + Phosphatidate <=> Diphosphate + CDP-diacylglycerol (R01799, EC 2.7.7.41). Catalysed by phosphatidate cytidylyltransferase: CBF45_08445.
2) CDP-diacylglycerol <=> Phosphatidylserine. CDP-diacylglycerol + L-Serine <=> CMP + Phosphatidylserine (R01800, EC 2.7.8.8). Catalysed by CDP-diacylglycerol---serine O-phosphatidyltransferase: CBF45_09925.
3) Phosphatidylserine <=> Phosphatidylethanolamine. Phosphatidylserine <=> Phosphatidylethanolamine + CO2 (R02055, EC 4.1.1.65). Catalysed by phosphatidylserine decarboxylase: CBF45_01690, CBF45_14790.

## Arginine biosynthesis, ornithine => arginine (module M00844, complete in this genome)
1) Carbamoyl phosphate + L-Ornithine <=> L-Citrulline. Carbamoyl phosphate + L-Ornithine <=> Orthophosphate + L-Citrulline (R01398, EC 2.1.3.3). Catalysed by ornithine carbamoyltransferase: CBF45_09025.
2) L-Citrulline + L-Aspartate <=> N-(L-Arginino)succinate. ATP + L-Citrulline + L-Aspartate <=> AMP + Diphosphate + N-(L-Arginino)succinate (R01954, EC 6.3.4.5). Catalysed by argininosuccinate synthase: CBF45_05810.
3) N-(L-Arginino)succinate <=> L-Arginine + Fumarate. N-(L-Arginino)succinate <=> Fumarate + L-Arginine (R01086, EC 4.3.2.1). Catalysed by argininosuccinate lyase: CBF45_08915.

## Glutathione biosynthesis, glutamate => glutathione (module M00118, complete in this genome)
1) L-Glutamate <=> gamma-L-Glutamyl-L-cysteine. ATP + L-Glutamate + L-Cysteine <=> ADP + Orthophosphate + gamma-L-Glutamyl-L-cysteine (R00894, EC 6.3.2.2). Catalysed by glutamate---cysteine ligase: CBF45_15125.
2) gamma-L-Glutamyl-L-cysteine <=> Glutathione. ATP + gamma-L-Glutamyl-L-cysteine + Glycine <=> ADP + Orthophosphate + Glutathione (R00497, EC 6.3.2.3). Catalysed by glutathione synthase: CBF45_06680.

## Benzene degradation, benzene => catechol (module M00548, complete in this genome)
1) Benzene <=> Phenol. Benzene + Oxygen + NADH + H+ <=> Phenol + NAD+ + H2O (R10042, EC 1.14.13.244). Catalysed by phenol/toluene 2-monooxygenase (NADH) P3/A3: CBF45_04550; phenol/toluene 2-monooxygenase (NADH) P1/A1: CBF45_04560; phenol/toluene 2-monooxygenase (NADH) P2/A2: CBF45_04555; phenol/toluene 2-monooxygenase (NADH) P4/A4: CBF45_04545; phenol/toluene 2-monooxygenase (NADH) P5/A5: CBF45_04540; phenol/toluene 2-monooxygenase (NADH) P0/A0: CBF45_04565.
2) Phenol <=> Catechol. Phenol + Oxygen + NADH + H+ <=> Catechol + NAD+ + H2O (R10043, EC 1.14.13.244). Catalysed by phenol/toluene 2-monooxygenase (NADH) P3/A3: CBF45_04550; phenol/toluene 2-monooxygenase (NADH) P1/A1: CBF45_04560; phenol/toluene 2-monooxygenase (NADH) P2/A2: CBF45_04555; phenol/toluene 2-monooxygenase (NADH) P4/A4: CBF45_04545; phenol/toluene 2-monooxygenase (NADH) P5/A5: CBF45_04540; phenol/toluene 2-monooxygenase (NADH) P0/A0: CBF45_04565.

## Phosphate acetyltransferase-acetate kinase pathway, acetyl-CoA => acetate (module M00579, complete in this genome)
1) Acetyl-CoA <=> Acetyl phosphate. Acetyl-CoA + Orthophosphate <=> CoA + Acetyl phosphate (R00230, EC 2.3.1.8). Catalysed by phosphate acetyltransferase: CBF45_09775.
2) Acetyl phosphate <=> Acetate. ATP + Acetate <=> ADP + Acetyl phosphate (R00315, EC 2.7.2.1). Catalysed by acetate kinase: CBF45_09770.

## Proline degradation, proline => glutamate (module M00970, complete in this genome)
1) L-Proline <=> (S)-1-Pyrroline-5-carboxylate. L-Proline + Quinone <=> (S)-1-Pyrroline-5-carboxylate + Hydroquinone (R01253, EC 1.5.5.2). Catalysed by RHH-type transcriptional regulator, proline utilization regulon repressor / proline dehydrogenase / delta 1-pyrroline-5-carboxylate dehydrogenase: putA (CBF45_03355).
2) (S)-1-Pyrroline-5-carboxylate <=> L-Glutamate 5-semialdehyde. L-Glutamate 5-semialdehyde <=> (S)-1-Pyrroline-5-carboxylate + H2O (R03314). Non-enzymatic.
3) L-Glutamate 5-semialdehyde <=> L-Glutamate. L-Glutamate 5-semialdehyde + NADP+ + H2O <=> L-Glutamate + NADPH + H+ (R13148, EC 1.2.1.88). Catalysed by RHH-type transcriptional regulator, proline utilization regulon repressor / proline dehydrogenase / delta 1-pyrroline-5-carboxylate dehydrogenase: putA.

## Tetrahydrofolate biosynthesis, GTP => THF (module M00126, partly present)
1) GTP <=> Formamidopyrimidine nucleoside triphosphate. GTP + H2O <=> Formamidopyrimidine nucleoside triphosphate (R00428, EC 3.5.4.16). Catalysed by GTP cyclohydrolase IB: CBF45_05060.
2) Formamidopyrimidine nucleoside triphosphate <=> 2,5-Diaminopyrimidine nucleoside triphosphate. Formamidopyrimidine nucleoside triphosphate + H2O <=> 2,5-Diaminopyrimidine nucleoside triphosphate + Formate (R05046, EC 3.5.4.16). Catalysed by GTP cyclohydrolase IB: CBF45_05060.
3) 2,5-Diaminopyrimidine nucleoside triphosphate <=> 2,5-Diamino-6-(5'-triphosphoryl-3',4'-trihydroxy-2'-oxopentyl)-amino-4-oxopyrimidine (R05048, EC 3.5.4.16). Catalysed by GTP cyclohydrolase IB: CBF45_05060.
4) 2,5-Diamino-6-(5'-triphosphoryl-3',4'-trihydroxy-2'-oxopentyl)-amino-4-oxopyrimidine <=> 7,8-Dihydroneopterin 3'-triphosphate. 7,8-Dihydroneopterin 3'-triphosphate + H2O <=> 2,5-Diamino-6-(5'-triphosphoryl-3',4'-trihydroxy-2'-oxopentyl)-amino-4-oxopyrimidine (R04639, EC 3.5.4.16). Catalysed by GTP cyclohydrolase IB: CBF45_05060.
5) 7,8-Dihydroneopterin 3'-triphosphate <=> Dihydroneopterin phosphate. Reaction R04638. No gene is listed for this step.
6) Dihydroneopterin phosphate <=> 7,8-Dihydroneopterin. Reaction R04621. No gene is listed for this step.
7) 7,8-Dihydroneopterin <=> 6-(Hydroxymethyl)-7,8-dihydropterin. 7,8-Dihydroneopterin <=> Glycolaldehyde + 6-(Hydroxymethyl)-7,8-dihydropterin (R03504, EC 4.1.2.25). Catalysed by 7,8-dihydroneopterin aldolase/epimerase/oxygenase: CBF45_01295.
8) 6-(Hydroxymethyl)-7,8-dihydropterin <=> 6-Hydroxymethyl-7,8-dihydropterin diphosphate. ATP + 6-(Hydroxymethyl)-7,8-dihydropterin <=> AMP + 6-Hydroxymethyl-7,8-dihydropterin diphosphate (R03503, EC 2.7.6.3). Catalysed by 2-amino-4-hydroxy-6-hydroxymethyldihydropteridine diphosphokinase: CBF45_05965.
9) From the product of step 7: 6-(Hydroxymethyl)-7,8-dihydropterin <=> Dihydropteroate. 6-(Hydroxymethyl)-7,8-dihydropterin + 4-Aminobenzoate <=> Dihydropteroate + H2O (R03066, EC 2.5.1.15). Catalysed by dihydropteroate synthase: CBF45_11430.
10) From the product of step 8: 6-Hydroxymethyl-7,8-dihydropterin diphosphate <=> Dihydropteroate. 6-Hydroxymethyl-7,8-dihydropterin diphosphate + 4-Aminobenzoate <=> Diphosphate + Dihydropteroate (R03067, EC 2.5.1.15). Catalysed by dihydropteroate synthase: CBF45_11430.
11) Dihydropteroate <=> Dihydrofolate. ATP + Dihydropteroate + L-Glutamate <=> ADP + Orthophosphate + Dihydrofolate (R02237, EC 6.3.2.12, 6.3.2.17). Catalysed by dihydrofolate synthase / folylpolyglutamate synthase: CBF45_08640.
12) Dihydrofolate <=> Tetrahydrofolate. Tetrahydrofolate + NAD+ <=> Dihydrofolate + NADH + H+ (R00936, EC 1.5.1.3). Catalysed by dihydrofolate reductase: CBF45_14550. Alternatively: Tetrahydrofolate + NADP+ <=> Dihydrofolate + NADPH + H+ (R00939, EC 1.5.1.3). Catalysed by dihydrofolate reductase: CBF45_14550.

## Reductive pentose phosphate cycle (Calvin cycle) (module M00165, partly present)
1) CO2 + D-Ribulose 1,5-bisphosphate <=> 3-Phospho-D-glycerate. Reaction R00024. No gene is listed for this step.
2) 3-Phospho-D-glycerate <=> 3-Phospho-D-glyceroyl phosphate. Reaction R01512 (CBF45_02295), as in step 5 of module M00552.
3) 3-Phospho-D-glyceroyl phosphate <=> D-Glyceraldehyde 3-phosphate. Reaction R01061 (CBF45_02290), as in step 4 of module M00552.
4) D-Glyceraldehyde 3-phosphate <=> Glycerone phosphate (R01015, EC 5.3.1.1). Catalysed by triosephosphate isomerase (TIM): CBF45_07855.
5) D-Glyceraldehyde 3-phosphate + Glycerone phosphate <=> D-Fructose 1,6-bisphosphate. D-Fructose 1,6-bisphosphate <=> Glycerone phosphate + D-Glyceraldehyde 3-phosphate (R01068, EC 4.1.2.13). Catalysed by fructose-bisphosphate aldolase, class I: CBF45_11985.
6) D-Fructose 1,6-bisphosphate <=> D-Fructose 6-phosphate. D-Fructose 1,6-bisphosphate + H2O <=> D-Fructose 6-phosphate + Orthophosphate (R00762, EC 3.1.3.11). Catalysed by fructose-1,6-bisphosphatase I: CBF45_04650.
7) D-Fructose 6-phosphate + D-Glyceraldehyde 3-phosphate <=> D-Erythrose 4-phosphate + D-Xylulose 5-phosphate. Reaction R01067 (CBF45_02285), as in step 1 of module M00007.
8) D-Erythrose 4-phosphate + Glycerone phosphate <=> Sedoheptulose 1,7-bisphosphate. Sedoheptulose 1,7-bisphosphate <=> Glycerone phosphate + D-Erythrose 4-phosphate (R01829, EC 4.1.2.13). Catalysed by fructose-bisphosphate aldolase, class I: CBF45_11985.
9) From the product of step 7: D-Erythrose 4-phosphate + D-Fructose 6-phosphate <=> Sedoheptulose 7-phosphate + D-Glyceraldehyde 3-phosphate. Reaction R08575 (CBF45_11470), as in step 2 of module M00007.
10) From the product of step 8: Sedoheptulose 1,7-bisphosphate <=> Sedoheptulose 7-phosphate. Reaction R01845. No gene is listed for this step.
11) Sedoheptulose 7-phosphate + D-Glyceraldehyde 3-phosphate <=> D-Ribose 5-phosphate + D-Xylulose 5-phosphate. Reaction R01641 (CBF45_02285), as in step 3 of module M00007.
12) D-Ribose 5-phosphate <=> D-Ribulose 5-phosphate. Reaction R01056. No gene is listed for this step.
13) From the product of step 11: D-Xylulose 5-phosphate <=> D-Ribulose 5-phosphate. Reaction R01529 (CBF45_15490), as in step 4 of module M00007.
14) D-Ribulose 5-phosphate <=> D-Ribulose 1,5-bisphosphate. Reaction R01523. No gene is listed for this step.

## KDO2-lipid A biosynthesis, Raetz pathway, LpxL-LpxM type (module M00060, partly present)
1) UDP-N-acetyl-alpha-D-glucosamine <=> UDP-3-O-(3-hydroxytetradecanoyl)-N-acetylglucosamine. (3R)-3-Hydroxytetradecanoyl-[acyl-carrier protein] + UDP-N-acetyl-alpha-D-glucosamine <=> Acyl-carrier protein + UDP-3-O-(3-hydroxytetradecanoyl)-N-acetylglucosamine (R04567, EC 2.3.1.129). Catalysed by UDP-N-acetylglucosamine acyltransferase: CBF45_08480.
2) UDP-3-O-(3-hydroxytetradecanoyl)-N-acetylglucosamine <=> UDP-3-O-(3-hydroxytetradecanoyl)-D-glucosamine. UDP-3-O-(3-hydroxytetradecanoyl)-N-acetylglucosamine + H2O <=> UDP-3-O-(3-hydroxytetradecanoyl)-D-glucosamine + Acetate (R04587, EC 3.5.1.108). Catalysed by UDP-3-O-[3-hydroxymyristoyl] N-acetylglucosamine deacetylase: CBF45_14370.
3) UDP-3-O-(3-hydroxytetradecanoyl)-D-glucosamine <=> UDP-2,3-bis(3-hydroxytetradecanoyl)glucosamine. UDP-3-O-(3-hydroxytetradecanoyl)-D-glucosamine + (3R)-3-Hydroxytetradecanoyl-[acyl-carrier protein] <=> UDP-2,3-bis(3-hydroxytetradecanoyl)glucosamine + Acyl-carrier protein (R04550, EC 2.3.1.191). Catalysed by UDP-3-O-[3-hydroxymyristoyl] glucosamine N-acyltransferase: CBF45_08470.
4) UDP-2,3-bis(3-hydroxytetradecanoyl)glucosamine <=> Lipid X. UDP-2,3-bis(3-hydroxytetradecanoyl)glucosamine + H2O <=> UMP + Lipid X (R04549, EC 3.6.1.54). Catalysed by UDP-2,3-diacylglucosamine hydrolase: CBF45_11815.
5) UDP-2,3-bis(3-hydroxytetradecanoyl)glucosamine + Lipid X <=> Lipid A disaccharide. UDP-2,3-bis(3-hydroxytetradecanoyl)glucosamine + Lipid X <=> UDP + Lipid A disaccharide (R04606, EC 2.4.1.182). Catalysed by lipid-A-disaccharide synthase: CBF45_08485.
6) Lipid A disaccharide <=> 2,3,2'3'-Tetrakis(3-hydroxytetradecanoyl)-D-glucosaminyl-1,6-beta-D-glucosamine 1,4'-bisphosphate. ATP + Lipid A disaccharide <=> ADP + 2,3,2'3'-Tetrakis(3-hydroxytetradecanoyl)-D-glucosaminyl-1,6-beta-D-glucosamine 1,4'-bisphosphate (R04657, EC 2.7.1.130). Catalysed by tetraacyldisaccharide 4'-kinase: CBF45_07175.
7) 2,3,2'3'-Tetrakis(3-hydroxytetradecanoyl)-D-glucosaminyl-1,6-beta-D-glucosamine 1,4'-bisphosphate <=> 3-Deoxy-D-manno-octulosonyl-lipid IV(A). 2,3,2'3'-Tetrakis(3-hydroxytetradecanoyl)-D-glucosaminyl-1,6-beta-D-glucosamine 1,4'-bisphosphate + CMP-3-deoxy-D-manno-octulosonate <=> 3-Deoxy-D-manno-octulosonyl-lipid IV(A) + CMP (R04658, EC 2.4.99.12). Catalysed by 3-deoxy-D-manno-octulosonic-acid transferase: CBF45_15935.
8) 3-Deoxy-D-manno-octulosonyl-lipid IV(A) <=> KDO2-lipid IVA. 3-Deoxy-D-manno-octulosonyl-lipid IV(A) + CMP-3-deoxy-D-manno-octulosonate <=> KDO2-lipid IVA + CMP (R05074, EC 2.4.99.13). Catalysed by 3-deoxy-D-manno-octulosonic-acid transferase: CBF45_15935.
9) KDO2-lipid IVA <=> Lauroyl-KDO2-lipid IV(A). Dodecanoyl-[acyl-carrier protein] + KDO2-lipid IVA <=> Lauroyl-KDO2-lipid IV(A) + Acyl-carrier protein (R05146, EC 2.3.1.241). Catalysed by Kdo2-lipid IVA lauroyltransferase/acyltransferase: CBF45_15670.
10) Lauroyl-KDO2-lipid IV(A) <=> KDO2-lipid A. Reaction R05075. No gene is listed for this step.

## Reductive citrate cycle (Arnon-Buchanan cycle) (module M00173, partly present)
1) Acetyl-CoA <=> Pyruvate. Reaction R01196 or R10866. No gene is listed for this step.
2) Pyruvate <=> Phosphoenolpyruvate. ATP + Pyruvate + H2O <=> AMP + Phosphoenolpyruvate + Orthophosphate (R00199, EC 2.7.9.2). Catalysed by pyruvate, water dikinase: CBF45_08510.
3) Phosphoenolpyruvate <=> Oxaloacetate. Orthophosphate + Oxaloacetate <=> H2O + Phosphoenolpyruvate + CO2 (R00345, EC 4.1.1.31). Catalysed by phosphoenolpyruvate carboxylase: CBF45_08130.
4) Oxaloacetate <=> (S)-Malate. Reaction R00342 (CBF45_10325), as in step 10 of module M00009.
5) (S)-Malate <=> Fumarate. Reaction R01082 (CBF45_06015, CBF45_07885), as in step 9 of module M00009.
6) Fumarate <=> Succinate. Reaction R02164 (CBF45_10305, sdhB, CBF45_10315, CBF45_10310), as in step 8 of module M00009.
7) Succinate <=> Succinyl-CoA. Reaction R00405 (CBF45_05090, CBF45_05085), as in step 7 of module M00009.
8) Succinyl-CoA <=> 2-Oxoglutarate. Reaction R01197. No gene is listed for this step.
9) 2-Oxoglutarate <=> Isocitrate. Reaction R00267 (CBF45_04410, CBF45_13260), as in step 3 of module M00009.
10) Isocitrate <=> cis-Aconitate. Reaction R01900 (CBF45_10345, CBF45_05490), as in step 2 of module M00009.
11) cis-Aconitate <=> Citrate. Reaction R01325 (CBF45_10345, CBF45_05490), as in step 2 of module M00009.
12) Citrate <=> (3S)-Citryl-CoA. Reaction R01322. No gene is listed for this step.
13) (3S)-Citryl-CoA <=> Oxaloacetate + Acetyl-CoA. Reaction R00354. No gene is listed for this step.

## Pimeloyl-ACP biosynthesis, BioC-BioH pathway, malonyl-ACP => pimeloyl-ACP (module M00572, partly present)
1) Malonyl-[acyl-carrier protein] <=> Malonyl-[acp] methyl ester. S-Adenosyl-L-methionine + Malonyl-[acyl-carrier protein] <=> S-Adenosyl-L-homocysteine + Malonyl-[acp] methyl ester (R09543, EC 2.1.1.197). Catalysed by malonyl-CoA O-methyltransferase: CBF45_01010.
2) Malonyl-[acp] methyl ester <=> 3-Ketoglutaryl-[acp] methyl ester. Malonyl-[acp] methyl ester + Malonyl-[acyl-carrier protein] <=> 3-Ketoglutaryl-[acp] methyl ester + CO2 + Acyl-carrier protein (R10115, EC 2.3.1.179). Catalysed by 3-oxoacyl-[acyl-carrier-protein] synthase II: CBF45_13755.
3) 3-Ketoglutaryl-[acp] methyl ester <=> 3-Hydroxyglutaryl-[acp] methyl ester. 3-Ketoglutaryl-[acp] methyl ester + NADPH + H+ <=> 3-Hydroxyglutaryl-[acp] methyl ester + NADP+ (R10116, EC 1.1.1.100). Catalysed by 3-oxoacyl-[acyl-carrier protein] reductase: CBF45_11140, CBF45_12510, fabG, CBF45_17450.
4) 3-Hydroxyglutaryl-[acp] methyl ester <=> Enoylglutaryl-[acp] methyl ester. 3-Hydroxyglutaryl-[acp] methyl ester <=> Enoylglutaryl-[acp] methyl ester + H2O (R10117, EC 4.2.1.59). Catalysed by 3-hydroxyacyl-[acyl-carrier-protein] dehydratase: CBF45_08475.
5) Enoylglutaryl-[acp] methyl ester <=> Glutaryl-[acp] methyl ester. Enoylglutaryl-[acp] methyl ester + NADPH + H+ <=> Glutaryl-[acp] methyl ester + NADP+ (R10118, EC 1.3.1.10). Catalysed by enoyl-[acyl-carrier protein] reductase I: CBF45_09820, CBF45_15455.
6) Glutaryl-[acp] methyl ester <=> 3-Ketopimeloyl-[acp] methyl ester. Glutaryl-[acp] methyl ester + Malonyl-[acyl-carrier protein] <=> 3-Ketopimeloyl-[acp] methyl ester + CO2 + Acyl-carrier protein (R10119, EC 2.3.1.179). Catalysed by 3-oxoacyl-[acyl-carrier-protein] synthase II: CBF45_13755.
7) 3-Ketopimeloyl-[acp] methyl ester <=> 3-Hydroxypimeloyl-[acp] methyl ester. 3-Ketopimeloyl-[acp] methyl ester + NADPH + H+ <=> 3-Hydroxypimeloyl-[acp] methyl ester + NADP+ (R10120, EC 1.1.1.100). Catalysed by 3-oxoacyl-[acyl-carrier protein] reductase: CBF45_11140, CBF45_12510, fabG, CBF45_17450.
8) 3-Hydroxypimeloyl-[acp] methyl ester <=> Enoylpimeloyl-[acp] methyl ester. 3-Hydroxypimeloyl-[acp] methyl ester <=> Enoylpimeloyl-[acp] methyl ester + H2O (R10121, EC 4.2.1.59). Catalysed by 3-hydroxyacyl-[acyl-carrier-protein] dehydratase: CBF45_08475.
9) Enoylpimeloyl-[acp] methyl ester <=> Pimeloyl-[acyl-carrier protein] methyl ester. Enoylpimeloyl-[acp] methyl ester + NADPH + H+ <=> Pimeloyl-[acyl-carrier protein] methyl ester + NADP+ (R10122, EC 1.3.1.10). Catalysed by enoyl-[acyl-carrier protein] reductase I: CBF45_09820, CBF45_15455.
10) Pimeloyl-[acyl-carrier protein] methyl ester <=> Pimeloyl-[acyl-carrier protein]. Reaction R09725. No gene is listed for this step.

## Phenylacetate degradation, phenylaxetate => acetyl-CoA/succinyl-CoA (module M00878, partly present)
1) Phenylacetic acid <=> Phenylacetyl-CoA. ATP + Phenylacetic acid + CoA <=> AMP + Diphosphate + Phenylacetyl-CoA (R02539, EC 6.2.1.30). Catalysed by phenylacetate-CoA ligase: CBF45_03405.
2) Phenylacetyl-CoA <=> 2-(1,2-Epoxy-1,2-dihydrophenyl)acetyl-CoA. Phenylacetyl-CoA + Oxygen + NADPH + H+ <=> 2-(1,2-Epoxy-1,2-dihydrophenyl)acetyl-CoA + H2O + NADP+ (R09838, EC 1.14.13.149). Catalysed by ring-1,2-phenylacetyl-CoA epoxidase subunit PaaC: CBF45_03480; ring-1,2-phenylacetyl-CoA epoxidase subunit PaaD: CBF45_03485; ring-1,2-phenylacetyl-CoA epoxidase subunit PaaE: CBF45_03490.
3) 2-(1,2-Epoxy-1,2-dihydrophenyl)acetyl-CoA <=> 2-Oxepin-2(3H)-ylideneacetyl-CoA (R09837, EC 5.3.3.18). Catalysed by 2-(1,2-epoxy-1,2-dihydrophenyl)acetyl-CoA isomerase: CBF45_03415, CBF45_06910.
4) 2-Oxepin-2(3H)-ylideneacetyl-CoA <=> 3-Oxo-5,6-dehydrosuberyl-CoA semialdehyde. 2-Oxepin-2(3H)-ylideneacetyl-CoA + H2O <=> 3-Oxo-5,6-dehydrosuberyl-CoA semialdehyde (R09836, EC 3.3.2.12). Catalysed by oxepin-CoA hydrolase / 3-oxo-5,6-dehydrosuberyl-CoA semialdehyde dehydrogenase: CBF45_03500.
5) 3-Oxo-5,6-dehydrosuberyl-CoA semialdehyde <=> 3-Oxo-5,6-dehydrosuberyl-CoA. 3-Oxo-5,6-dehydrosuberyl-CoA semialdehyde + NADP+ + H2O <=> 3-Oxo-5,6-dehydrosuberyl-CoA + NADPH + H+ (R09820, EC 1.2.1.91). Catalysed by oxepin-CoA hydrolase / 3-oxo-5,6-dehydrosuberyl-CoA semialdehyde dehydrogenase: CBF45_03500.
6) 3-Oxo-5,6-dehydrosuberyl-CoA <=> 5-Carboxy-2-pentenoyl-CoA. 3-Oxo-5,6-dehydrosuberyl-CoA + CoA <=> 5-Carboxy-2-pentenoyl-CoA + Acetyl-CoA (R09839, EC 2.3.1.223). Catalysed by 2-(1,2-epoxy-1,2-dihydrophenyl)acetyl-CoA isomerase: CBF45_03415, CBF45_06910.
